A KEGG organism pathway
Organism: Pseudomonas aeruginosa PAO1-VE2 (Prokaryotes > Bacteria > other Gammaproteobacteria > Pseudomonas)
The steps and any description are KEGG's general ones. This genome's genes are matched to them by orthology.

Reaction sequence 1 (genes listed for only part of it)
(1) Palmitoyl-CoA => trans-Hexadec-2-enoyl-CoA. Palmitoyl-CoA + FAD <=> trans-Hexadec-2-enoyl-CoA + FADH2 (R01279, EC 1.3.8.7, 1.3.8.8, 1.3.99.-). Catalysed by acyl-CoA dehydrogenase: N296_1577, N296_2623, N296_5151, N296_5167, N296_907; long-chain-acyl-CoA dehydrogenase: N296_1225, N296_4580; acyl-CoA dehydrogenase: N296_2915.
(2) trans-Hexadec-2-enoyl-CoA <=> (S)-3-Hydroxyhexadecanoyl-CoA. (S)-3-Hydroxyhexadecanoyl-CoA <=> trans-Hexadec-2-enoyl-CoA + H2O (R04738, EC 4.2.1.17). Catalysed by enoyl-CoA hydratase: N296_1674, N296_3715; 3-hydroxyacyl-CoA dehydrogenase / enoyl-CoA hydratase / 3-hydroxybutyryl-CoA epimerase: N296_1785; 3-hydroxyacyl-CoA dehydrogenase / enoyl-CoA hydratase / 3-hydroxybutyryl-CoA epimerase / enoyl-CoA isomerase: fadB (N296_3120).
(3) (S)-3-Hydroxyhexadecanoyl-CoA <=> 3-Oxopalmitoyl-CoA. (S)-3-Hydroxyhexadecanoyl-CoA + NAD+ <=> 3-Oxopalmitoyl-CoA + NADH + H+ (R04737, EC 1.1.1.35). Catalysed by 3-hydroxyacyl-CoA dehydrogenase / enoyl-CoA hydratase / 3-hydroxybutyryl-CoA epimerase: N296_1785; 3-hydroxyacyl-CoA dehydrogenase / enoyl-CoA hydratase / 3-hydroxybutyryl-CoA epimerase / enoyl-CoA isomerase: fadB.
(4) 3-Oxopalmitoyl-CoA <=> Tetradecanoyl-CoA + Acetyl-CoA. Tetradecanoyl-CoA + Acetyl-CoA <=> CoA + 3-Oxopalmitoyl-CoA (R03991, EC 2.3.1.16). Catalysed by acetyl-CoA acyltransferase: N296_3044, fadA (N296_3119), N296_3577.
(5) Tetradecanoyl-CoA => trans-Tetradec-2-enoyl-CoA. Tetradecanoyl-CoA + FAD <=> trans-Tetradec-2-enoyl-CoA + FADH2 (R03990, EC 1.3.8.7, 1.3.8.8, 1.3.99.-). Catalysed by acyl-CoA dehydrogenase: N296_1577, N296_2623, N296_5151, N296_5167, N296_907; long-chain-acyl-CoA dehydrogenase: N296_1225, N296_4580; acyl-CoA dehydrogenase: N296_2915.
(6) trans-Tetradec-2-enoyl-CoA <=> (S)-3-Hydroxytetradecanoyl-CoA. (S)-3-Hydroxytetradecanoyl-CoA <=> trans-Tetradec-2-enoyl-CoA + H2O (R04740, EC 4.2.1.17). Catalysed by enoyl-CoA hydratase: N296_1674, N296_3715; 3-hydroxyacyl-CoA dehydrogenase / enoyl-CoA hydratase / 3-hydroxybutyryl-CoA epimerase: N296_1785; 3-hydroxyacyl-CoA dehydrogenase / enoyl-CoA hydratase / 3-hydroxybutyryl-CoA epimerase / enoyl-CoA isomerase: fadB.
(7) (S)-3-Hydroxytetradecanoyl-CoA <=> 3-Oxotetradecanoyl-CoA. (S)-3-Hydroxytetradecanoyl-CoA + NAD+ <=> 3-Oxotetradecanoyl-CoA + NADH (R04739, EC 1.1.1.35). Catalysed by 3-hydroxyacyl-CoA dehydrogenase / enoyl-CoA hydratase / 3-hydroxybutyryl-CoA epimerase: N296_1785; 3-hydroxyacyl-CoA dehydrogenase / enoyl-CoA hydratase / 3-hydroxybutyryl-CoA epimerase / enoyl-CoA isomerase: fadB.
(8) 3-Oxotetradecanoyl-CoA <=> Lauroyl-CoA + Acetyl-CoA. Lauroyl-CoA + Acetyl-CoA <=> CoA + 3-Oxotetradecanoyl-CoA (R03858, EC 2.3.1.16). Catalysed by acetyl-CoA acyltransferase: N296_3044, fadA, N296_3577.
(9) Lauroyl-CoA => 2-trans-Dodecenoyl-CoA. Lauroyl-CoA + FAD <=> 2-trans-Dodecenoyl-CoA + FADH2 (R03857, EC 1.3.8.7, 1.3.8.8, 1.3.99.-). Catalysed by acyl-CoA dehydrogenase: N296_1577, N296_2623, N296_5151, N296_5167, N296_907; long-chain-acyl-CoA dehydrogenase: N296_1225, N296_4580; acyl-CoA dehydrogenase: N296_2915.
(10) 2-trans-Dodecenoyl-CoA <=> (S)-3-Hydroxydodecanoyl-CoA. (S)-3-Hydroxydodecanoyl-CoA <=> 2-trans-Dodecenoyl-CoA + H2O (R04170, EC 4.2.1.17). Catalysed by enoyl-CoA hydratase: N296_1674, N296_3715; 3-hydroxyacyl-CoA dehydrogenase / enoyl-CoA hydratase / 3-hydroxybutyryl-CoA epimerase: N296_1785; 3-hydroxyacyl-CoA dehydrogenase / enoyl-CoA hydratase / 3-hydroxybutyryl-CoA epimerase / enoyl-CoA isomerase: fadB.
(11) (S)-3-Hydroxydodecanoyl-CoA <=> 3-Oxododecanoyl-CoA. (S)-3-Hydroxydodecanoyl-CoA + NAD+ <=> 3-Oxododecanoyl-CoA + NADH + H+ (R04741, EC 1.1.1.35). Catalysed by 3-hydroxyacyl-CoA dehydrogenase / enoyl-CoA hydratase / 3-hydroxybutyryl-CoA epimerase: N296_1785; 3-hydroxyacyl-CoA dehydrogenase / enoyl-CoA hydratase / 3-hydroxybutyryl-CoA epimerase / enoyl-CoA isomerase: fadB.
(12) 3-Oxododecanoyl-CoA <=> Decanoyl-CoA + Acetyl-CoA. Decanoyl-CoA + Acetyl-CoA <=> CoA + 3-Oxododecanoyl-CoA (R04742, EC 2.3.1.16). Catalysed by acetyl-CoA acyltransferase: N296_3044, fadA, N296_3577.
(13) Decanoyl-CoA => trans-Dec-2-enoyl-CoA. Decanoyl-CoA + FAD <=> trans-Dec-2-enoyl-CoA + FADH2 (R04754, EC 1.3.8.7, 1.3.8.8, 1.3.99.-). Catalysed by acyl-CoA dehydrogenase: N296_1577, N296_2623, N296_5151, N296_5167, N296_907; long-chain-acyl-CoA dehydrogenase: N296_1225, N296_4580; acyl-CoA dehydrogenase: N296_2915.
(14) trans-Dec-2-enoyl-CoA <=> (S)-Hydroxydecanoyl-CoA. (S)-Hydroxydecanoyl-CoA <=> trans-Dec-2-enoyl-CoA + H2O (R04744, EC 4.2.1.17). Catalysed by enoyl-CoA hydratase: N296_1674, N296_3715; 3-hydroxyacyl-CoA dehydrogenase / enoyl-CoA hydratase / 3-hydroxybutyryl-CoA epimerase: N296_1785; 3-hydroxyacyl-CoA dehydrogenase / enoyl-CoA hydratase / 3-hydroxybutyryl-CoA epimerase / enoyl-CoA isomerase: fadB.
(15) (S)-Hydroxydecanoyl-CoA <=> 3-Oxodecanoyl-CoA. Reaction R04743. No gene is listed for this step.
(16) 3-Oxodecanoyl-CoA <=> Octanoyl-CoA + Acetyl-CoA. Octanoyl-CoA + Acetyl-CoA <=> CoA + 3-Oxodecanoyl-CoA (R03778, EC 2.3.1.16). Catalysed by acetyl-CoA acyltransferase: N296_3044, fadA, N296_3577.
(17) Octanoyl-CoA => trans-Oct-2-enoyl-CoA. Octanoyl-CoA + FAD <=> trans-Oct-2-enoyl-CoA + FADH2 (R03777, EC 1.3.8.7, 1.3.8.8, 1.3.99.-). Catalysed by acyl-CoA dehydrogenase: N296_1577, N296_2623, N296_5151, N296_5167, N296_907; long-chain-acyl-CoA dehydrogenase: N296_1225, N296_4580; acyl-CoA dehydrogenase: N296_2915.
(18) trans-Oct-2-enoyl-CoA <=> (S)-3-Hydroxyoctanoyl-CoA. (S)-3-Hydroxyoctanoyl-CoA <=> trans-Oct-2-enoyl-CoA + H2O (R04746, EC 4.2.1.17). Catalysed by enoyl-CoA hydratase: N296_1674, N296_3715; 3-hydroxyacyl-CoA dehydrogenase / enoyl-CoA hydratase / 3-hydroxybutyryl-CoA epimerase: N296_1785; 3-hydroxyacyl-CoA dehydrogenase / enoyl-CoA hydratase / 3-hydroxybutyryl-CoA epimerase / enoyl-CoA isomerase: fadB.
(19) (S)-3-Hydroxyoctanoyl-CoA <=> 3-Oxooctanoyl-CoA. (S)-3-Hydroxyoctanoyl-CoA + NAD+ <=> 3-Oxooctanoyl-CoA + NADH + H+ (R04745, EC 1.1.1.35). Catalysed by 3-hydroxyacyl-CoA dehydrogenase / enoyl-CoA hydratase / 3-hydroxybutyryl-CoA epimerase: N296_1785; 3-hydroxyacyl-CoA dehydrogenase / enoyl-CoA hydratase / 3-hydroxybutyryl-CoA epimerase / enoyl-CoA isomerase: fadB.
(20) 3-Oxooctanoyl-CoA <=> Hexanoyl-CoA + Acetyl-CoA. Hexanoyl-CoA + Acetyl-CoA <=> CoA + 3-Oxooctanoyl-CoA (R04747, EC 2.3.1.16). Catalysed by acetyl-CoA acyltransferase: N296_3044, fadA, N296_3577.
(21) Hexanoyl-CoA => trans-Hex-2-enoyl-CoA. Hexanoyl-CoA + FAD <=> trans-Hex-2-enoyl-CoA + FADH2 (R04751, EC 1.3.8.1, 1.3.8.7, 1.3.8.8, 1.3.99.-). Catalysed by butyryl-CoA dehydrogenase: N296_2625; acyl-CoA dehydrogenase: N296_1577, N296_2623, N296_5151, N296_5167, N296_907; long-chain-acyl-CoA dehydrogenase: N296_1225, N296_4580; acyl-CoA dehydrogenase: N296_2915.
(22) trans-Hex-2-enoyl-CoA <=> (S)-Hydroxyhexanoyl-CoA. (S)-Hydroxyhexanoyl-CoA <=> trans-Hex-2-enoyl-CoA + H2O (R04749, EC 4.2.1.17). Catalysed by enoyl-CoA hydratase: N296_1674, N296_3715; 3-hydroxyacyl-CoA dehydrogenase / enoyl-CoA hydratase / 3-hydroxybutyryl-CoA epimerase: N296_1785; 3-hydroxyacyl-CoA dehydrogenase / enoyl-CoA hydratase / 3-hydroxybutyryl-CoA epimerase / enoyl-CoA isomerase: fadB.
(23) (S)-Hydroxyhexanoyl-CoA <=> 3-Oxohexanoyl-CoA. (S)-Hydroxyhexanoyl-CoA + NAD+ <=> 3-Oxohexanoyl-CoA + NADH + H+ (R04748, EC 1.1.1.35). Catalysed by 3-hydroxyacyl-CoA dehydrogenase / enoyl-CoA hydratase / 3-hydroxybutyryl-CoA epimerase: N296_1785; 3-hydroxyacyl-CoA dehydrogenase / enoyl-CoA hydratase / 3-hydroxybutyryl-CoA epimerase / enoyl-CoA isomerase: fadB.
(24) 3-Oxohexanoyl-CoA <=> Butanoyl-CoA + Acetyl-CoA. Acetyl-CoA + Butanoyl-CoA <=> CoA + 3-Oxohexanoyl-CoA (R01177, EC 2.3.1.16, 2.3.1.9). Catalysed by acetyl-CoA C-acetyltransferase: N296_1784, N296_2064, N296_2626, N296_4054, N296_4951; acetyl-CoA acyltransferase: N296_3044, fadA, N296_3577.
(25) Butanoyl-CoA => Crotonoyl-CoA. Butanoyl-CoA + FAD <=> FADH2 + Crotonoyl-CoA (R01175, EC 1.3.8.1, 1.3.8.7, 1.3.99.-). Catalysed by butyryl-CoA dehydrogenase: N296_2625; acyl-CoA dehydrogenase: N296_1577, N296_2623, N296_5151, N296_5167, N296_907; acyl-CoA dehydrogenase: N296_2915.
(26) Crotonoyl-CoA <=> (S)-3-Hydroxybutanoyl-CoA. (S)-3-Hydroxybutanoyl-CoA <=> Crotonoyl-CoA + H2O (R03026, EC 4.2.1.17). Catalysed by enoyl-CoA hydratase: N296_1674, N296_3715; 3-hydroxyacyl-CoA dehydrogenase / enoyl-CoA hydratase / 3-hydroxybutyryl-CoA epimerase: N296_1785; 3-hydroxyacyl-CoA dehydrogenase / enoyl-CoA hydratase / 3-hydroxybutyryl-CoA epimerase / enoyl-CoA isomerase: fadB.
(27) (S)-3-Hydroxybutanoyl-CoA <=> Acetoacetyl-CoA. (S)-3-Hydroxybutanoyl-CoA + NAD+ <=> Acetoacetyl-CoA + NADH + H+ (R01975, EC 1.1.1.35). Catalysed by 3-hydroxyacyl-CoA dehydrogenase / enoyl-CoA hydratase / 3-hydroxybutyryl-CoA epimerase: N296_1785; 3-hydroxyacyl-CoA dehydrogenase / enoyl-CoA hydratase / 3-hydroxybutyryl-CoA epimerase / enoyl-CoA isomerase: fadB.
(28) Acetoacetyl-CoA <=> Acetyl-CoA. 2 Acetyl-CoA <=> CoA + Acetoacetyl-CoA (R00238, EC 2.3.1.16, 2.3.1.9). Catalysed by acetyl-CoA C-acetyltransferase: N296_1784, N296_2064, N296_2626, N296_4054, N296_4951; acetyl-CoA acyltransferase: N296_3044, fadA, N296_3577.

Further reactions
- Hexadecanoic acid <=> Palmitoyl-CoA. ATP + Hexadecanoic acid + CoA <=> AMP + Palmitoyl-CoA + Diphosphate (R01280, EC 6.2.1.3). Catalysed by long-chain-fatty-acid---CoA ligase: N296_1662, N296_3415, N296_3416.
- (S)-3-Hydroxybutanoyl-CoA <=> (R)-3-Hydroxybutanoyl-CoA (R03276, EC 5.1.2.3). Catalysed by 3-hydroxyacyl-CoA dehydrogenase / enoyl-CoA hydratase / 3-hydroxybutyryl-CoA epimerase: N296_1785; 3-hydroxyacyl-CoA dehydrogenase / enoyl-CoA hydratase / 3-hydroxybutyryl-CoA epimerase / enoyl-CoA isomerase: fadB.
- Glutaryl-CoA => Crotonoyl-CoA. Glutaryl-CoA + FAD <=> FADH2 + Crotonoyl-CoA + CO2 (R02487, EC 1.3.8.6). Catalysed by glutaryl-CoA dehydrogenase: N296_457.
- cis,cis-3,6-Dodecadienoyl-CoA <=> trans,cis-Lauro-2,6-dienoyl-CoA (R04756, EC 5.3.3.8). Catalysed by 3-hydroxyacyl-CoA dehydrogenase / enoyl-CoA hydratase / 3-hydroxybutyryl-CoA epimerase / enoyl-CoA isomerase: fadB.
- Primary alcohol <=> Aldehyde. Primary alcohol + NAD+ <=> Aldehyde + NADH + H+ (R00623, EC 1.1.1.1). Catalysed by S-(hydroxymethyl)glutathione dehydrogenase / alcohol dehydrogenase: N296_3753; alcohol dehydrogenase, propanol-preferring: N296_5613.
- Aldehyde <=> Fatty acid. Aldehyde + NAD+ + H2O <=> Fatty acid + NADH + H+ (R00631, EC 1.2.1.3). Catalysed by aldehyde dehydrogenase (NAD+): N296_5069.
- Fatty acid => omega-Hydroxy fatty acid. Fatty acid + Oxygen + 2 Reduced rubredoxin + 2 H+ <=> omega-Hydroxy fatty acid + 2 Oxidized rubredoxin + H2O (R01347, EC 1.14.15.3). Catalysed by alkane 1-monooxygenase: alkB2 (N296_1567), alkB1 (N296_2651).
- Oxidized rubredoxin => Reduced rubredoxin. 2 Reduced rubredoxin + NAD+ + H+ <=> 2 Oxidized rubredoxin + NADH (R02000, EC 1.18.1.1). Catalysed by rubredoxin---NAD+ reductase: alkT (N296_5529).
- Reduced rubredoxin + Alkane => Primary alcohol + Oxidized rubredoxin. Alkane + 2 Reduced rubredoxin + Oxygen + 2 H+ <=> 2 Oxidized rubredoxin + Primary alcohol + H2O (R02281, EC 1.14.15.3). Catalysed by alkane 1-monooxygenase: alkB2, alkB1.

The pathway described above: Fatty acid degradation - Pseudomonas aeruginosa PAO1-VE2
KEGG pathway paei00071
Class: Metabolism > Lipid metabolism

Modules complete in this genome
- beta-Oxidation, acyl-CoA synthesis (M00086)
- beta-Oxidation (M00087)
